A KEGG organism pathway
Organism: Aeromonas hydrophila pc104A (Prokaryotes > Bacteria > other Gammaproteobacteria > Aeromonas)
Genes are placed on KEGG's reference pathway by orthology. The organism may not use every step.

Reaction sequence 1
(1) Tetrahydrofolate <=> 5,10-Methylenetetrahydrofolate. 5,10-Methylenetetrahydrofolate + Glycine + H2O <=> Tetrahydrofolate + L-Serine (R00945, EC 2.1.2.1). Catalysed by glycine hydroxymethyltransferase: glyA (V429_18520).
(2) 5,10-Methylenetetrahydrofolate <=> 5,10-Methenyltetrahydrofolate. 5,10-Methylenetetrahydrofolate + NADP+ <=> 5,10-Methenyltetrahydrofolate + NADPH (R01220, EC 1.5.1.5). Catalysed by methylenetetrahydrofolate dehydrogenase (NADP+) / methenyltetrahydrofolate cyclohydrolase: V429_10340.
(3) 5,10-Methenyltetrahydrofolate <=> 10-Formyltetrahydrofolate. 5,10-Methenyltetrahydrofolate + H2O <=> 10-Formyltetrahydrofolate + H+ (R01655, EC 3.5.4.9). Catalysed by methylenetetrahydrofolate dehydrogenase (NADP+) / methenyltetrahydrofolate cyclohydrolase: V429_10340.
(4) 10-Formyltetrahydrofolate <=> Tetrahydrofolate. Tetrahydrofolate + Formate + ATP <=> ADP + Orthophosphate + 10-Formyltetrahydrofolate (R00943, EC 6.3.4.3). Catalysed by formate--tetrahydrofolate ligase: V429_09095.

Reaction sequence 2 (genes listed for only part of it)
(1) L-Methionine => S-Adenosyl-L-methionine. Orthophosphate + Diphosphate + S-Adenosyl-L-methionine <=> ATP + L-Methionine + H2O (R00177, EC 2.5.1.6). Catalysed by S-adenosylmethionine synthetase: V429_17465.
(2) S-Adenosyl-L-methionine => S-Adenosyl-L-homocysteine. Reaction R04858. No gene is listed for this step.
(3) S-Adenosyl-L-homocysteine => L-Homocysteine. S-Adenosyl-L-homocysteine + H2O <=> Adenosine + L-Homocysteine (R00192, EC 3.13.2.1). Catalysed by adenosylhomocysteinase: V429_09120.
(4) L-Serine + L-Homocysteine => L-Cystathionine. Reaction R01290. No gene is listed for this step.

Further reactions
* 5-Methyltetrahydrofolate <=> Tetrahydrofolate. 5-Methyltetrahydrofolate + L-Homocysteine <=> Tetrahydrofolate + L-Methionine (R00946, EC 2.1.1.13). Catalysed by 5-methyltetrahydrofolate--homocysteine methyltransferase: V429_02370.
* Tetrahydrofolate <=> 5,10-Methylenetetrahydrofolate. [Protein]-S8-aminomethyldihydrolipoyllysine + Tetrahydrofolate <=> Dihydrolipoylprotein + 5,10-Methylenetetrahydrofolate + Ammonia (R04125, EC 2.1.2.10). Catalysed by glycine cleavage system T protein (aminomethyltransferase): gcvT (V429_09780).
* 5,10-Methylenetetrahydrofolate <=> Dihydrofolate. dUMP + 5,10-Methylenetetrahydrofolate <=> Dihydrofolate + dTMP (R02101, EC 2.1.1.45). Catalysed by thymidylate synthase: V429_03615.
* Dihydrofolate <=> Tetrahydrofolate. Tetrahydrofolate + NAD+ <=> Dihydrofolate + NADH + H+ (R00936, EC 1.5.1.3). Catalysed by dihydrofolate reductase: V429_18725; dihydromonapterin reductase / dihydrofolate reductase: V429_22400.
* Dihydrofolate <=> Tetrahydrofolate. Tetrahydrofolate + NADP+ <=> Dihydrofolate + NADPH + H+ (R00939, EC 1.5.1.3). Catalysed by dihydrofolate reductase: V429_18725; dihydromonapterin reductase / dihydrofolate reductase: V429_22400.
* 5,10-Methylenetetrahydrofolate => 5-Methyltetrahydrofolate. 5-Methyltetrahydrofolate + NAD+ <=> 5,10-Methylenetetrahydrofolate + NADH + H+ (R07168, EC 1.5.1.54). Catalysed by methylenetetrahydrofolate reductase (NADH): metF (V429_21805).
* 5,10-Methenyltetrahydrofolate => Folinic acid. Folinic acid <=> 5,10-Methenyltetrahydrofolate + H2O (R02300, EC 2.1.2.10). Catalysed by glycine cleavage system T protein (aminomethyltransferase): gcvT.
* Folinic acid => 5,10-Methenyltetrahydrofolate. ATP + Folinic acid + H+ <=> ADP + Orthophosphate + 5,10-Methenyltetrahydrofolate (R02301, EC 6.3.3.2). Catalysed by 5-formyltetrahydrofolate cyclo-ligase: V429_15010.
* 5,10-Methenyltetrahydrofolate => Tetrahydrofolate. 5'-Phosphoribosylglycinamide + 5,10-Methenyltetrahydrofolate + H2O <=> 5'-Phosphoribosyl-N-formylglycinamide + Tetrahydrofolate (R04326, EC 2.1.2.2). Catalysed by phosphoribosylglycinamide formyltransferase 1: purN (V429_15765).
* 10-Formyltetrahydrofolate => Tetrahydrofolate. 10-Formyltetrahydrofolate + H2O <=> Formate + Tetrahydrofolate (R00944, EC 3.5.1.10). Catalysed by formyltetrahydrofolate deformylase: V429_07110.
* 10-Formyltetrahydrofolate <=> Tetrahydrofolate. 10-Formyltetrahydrofolate + 5'-Phosphoribosylglycinamide <=> Tetrahydrofolate + 5'-Phosphoribosyl-N-formylglycinamide (R04325, EC 2.1.2.2). Catalysed by phosphoribosylglycinamide formyltransferase 1: purN.
* 10-Formyltetrahydrofolate <=> Tetrahydrofolate. 10-Formyltetrahydrofolate + 1-(5'-Phosphoribosyl)-5-amino-4-imidazolecarboxamide <=> Tetrahydrofolate + 1-(5'-Phosphoribosyl)-5-formamido-4-imidazolecarboxamide (R04560, EC 2.1.2.3). Catalysed by phosphoribosylaminoimidazolecarboxamide formyltransferase / IMP cyclohydrolase: purH (V429_04475).
* Folate => Tetrahydrofolate. Tetrahydrofolate + 2 NAD+ <=> Folate + 2 NADH + 2 H+ (R00937, EC 1.5.1.3). Catalysed by dihydrofolate reductase: V429_18725.
* Folate => Tetrahydrofolate. Tetrahydrofolate + 2 NADP+ <=> Folate + 2 NADPH + 2 H+ (R00940, EC 1.5.1.3). Catalysed by dihydrofolate reductase: V429_18725.
* Folate <=> Dihydrofolate. Dihydrofolate + NAD+ <=> Folate + NADH + H+ (R02235, EC 1.5.1.3). Catalysed by dihydrofolate reductase: V429_18725.
* Folate <=> Dihydrofolate. Dihydrofolate + NADP+ <=> Folate + NADPH + H+ (R02236, EC 1.5.1.3). Catalysed by dihydrofolate reductase: V429_18725.

Other genes on the map
* V429_09790: glycine dehydrogenase [K00281; EC 1.4.4.2]
* V429_21365: dihydrolipoamide dehydrogenase [K00382; EC 1.8.1.4]
* V429_09785: glycine cleavage system protein H [K02437]

This pathway is One carbon pool by folate - Aeromonas hydrophila pc104A.
KEGG pathway ahp00670
Class: Metabolism > Metabolism of cofactors and vitamins

Modules complete in this genome
* Tetrahydrofolate biosynthesis, GTP => THF (M00126)
* C1-unit interconversion, prokaryotes (M00140)
* Glycine cleavage system (M00621)
